Path2Models BMID000000140270: Naphthalene degradation
Organism: Erwinia pyrifoliae (strain Ep1/96)
2 reactions and 2 genes.
The model assigns no subsystems; reactions are grouped by the KEGG pathway of their KEGG reaction, so a group may be only a fragment of its pathway. Arrows are two-way because the pipeline did not curate directions.

1. 1-hydroxymethylnaphthalene:NAD+ oxidoreductase, EC 1.1.1.1
   H(+) + NADH(2-) + 1-naphthaldehyde <=> (1-naphthyl)methanol + NAD(+)  (intracellular)
   Genes: EpC_13460 or EpC_25500
   KEGG R06917

2. (2-naphthyl)methanol:NAD+ oxidoreductase, EC 1.1.1.1, 1.1.1.90
   H(+) + NADH(2-) + 2-naphthaldehyde <=> (2-naphthyl)methanol + NAD(+)  (intracellular)
   Genes: EpC_13460 or EpC_25500
   KEGG R06927